lipid IVA biosynthesis in Roseicyclus elongatus
Subsystem of Roseibacterium-elongatum (paromita98/RECONSTRUCTION-OF-GENOME-SCALE-METABOLIC-MODEL), a genome-scale metabolic model of Roseicyclus elongatus. It holds 6 reactions and 3 genes.

reaction | equation | compartment | EC | gene rule | PMID
(R)-3-Hydroxytetradecanoly-[acyl-carrier-protein]:UDP-N-acetyl-glucosamine 3-O-(3-hydroxytetradecanoyl)transferase | UDP-N-acetylglucosamine + HMA -> UDP-3-O-(beta-hydroxymyristoyl)-N-acetylglucosamine + ACP | cytosol | 2.3.1.129 | NZ_CP004372_1_2600964_2601746 | -
UDP-3-O-[(3R)-3-hydroxymyristoyl]-N-acetylglucosamine amidohydrolase | H2O + UDP-3-O-(beta-hydroxymyristoyl)-N-acetylglucosamine <-> Acetate + UDP-3-O-(beta-hydroxymyristoyl)-D-glucosamine | cytosol | 3.5.1.108 | NZ_CP004372_1_3288502_3287651 | -
(3R)-3-hydroxymyristoyl-[acyl-carrier protein]:UDP-3-O-[(3R)-3-hydroxymyristoyl]-alpha-D-glucosamine N-acetyltransferase | UDP-3-O-(beta-hydroxymyristoyl)-D-glucosamine + HMA -> H+ + UDP-2,3-bis(3-hydroxytetradecanoyl)glucosamine + ACP | cytosol | 2.3.1.191 | - | -
UDP-2,3-bis[(3R)-3-hydroxymyristoyl]-alpha-D-glucosamine 2,3-bis[(3R)-3-hydroxymyristoyl]-beta-D-glucosaminyl 1-phosphate phosphohydrolase | H2O + UDP-2,3-bis(3-hydroxytetradecanoyl)glucosamine -> 2 H+ + UMP + Lipid X | cytosol | 3.6.1.54 | - | -
UDP-2,3-bis(3-hydroxytetradecanoyl)glucosamine:2,3-bis-(3-hydroxytetradecanoyl)-alpha-D-glucosaminyl-1-phosphate 2,3-bis(3-hydroxytetradecanoyl)-glucosaminyltransferase | UDP-2,3-bis(3-hydroxytetradecanoyl)glucosamine + Lipid X <-> UDP + Lipid A disaccharide | cytosol | 2.4.1.182 | - | -
ATP:2,3,2',3'-tetrakis(3-hydroxytetradecanoyl)-D-glucosaminyl-beta-D-1,6-glucosaminyl-alpha-phosphate 4-O'-phosphotransferase | ATP + Lipid A disaccharide -> H+ + ADP + Lipid IV(A) | cytosol | 2.7.1.130 | NZ_CP004372_1_840692_841669 | -

Genes: NZ_CP004372_1_3288502_3287651, NZ_CP004372_1_840692_841669, NZ_CP004372_1_2600964_2601746